EMBL GEMs Anaerosporobacter mobilis DSM 15930: Nucleotides and nucleic acids
Organism: Anaerosporobacter mobilis DSM 15930
6 reactions and 3 genes.
The model file names no subsystems; reactions are grouped by the subsystem or pathway that their identifiers have in BiGG, VMH, KEGG or MetaCyc, so a group may be only a fragment of its pathway.

1. 3  nucleotidase  3  AMP (3NUCLE1), EC 3.1.3.6
   H2O + 3'-AMP -> Adenosine + Phosphate  (cytosol)
   Genes: WP_084139311.1

2. 3  nucleotidase  3  UMP (3NUCLE2), EC 3.1.3.6
   H2O + 3'-UMP -> Phosphate + Uridine  (cytosol)
   Genes: WP_084139311.1

3. 3  nucleotidase  3  cMP (3NUCLE3), EC 3.1.3.6
   H2O + 3'-cmp -> Cytidine + Phosphate  (cytosol)
   Genes: WP_084139311.1

4. 3  nucleotidase  guanosine 3  phosphate (3NUCLE4), EC 3.1.3.6
   H2O + 3'-GMP -> Guanosine + Phosphate  (cytosol)
   Genes: WP_084139311.1

5. Deoxycytidine kinase (ADADir), EC 2.7.1.145, 2.7.1.213, 2.7.1.74
   ATP + Deoxycytidine -> ADP + DCMP + H+  (cytosol)
   Genes: WP_073282735.1

6. Phosphoribosylaminoimidazole synthetase (PRAIS_1), EC 6.3.3.1
   ATP + 2-(Formamido)-N1-(5-phospho-D-ribosyl)acetamidine -> ADP + 5-amino-1-(5-phospho-D-ribosyl)imidazole + H+ + Phosphate  (cytosol)
   Genes: WP_073289706.1

Genes: WP_084139311.1, WP_073282735.1, WP_073289706.1